ER (cumbof/muODE): Reactions with no subsystem (part 2 of 2)
Organism: an organism or community that the file does not name
368 reactions and 70 genes.

reaction | equation | compartment | EC | gene rule | PMID
rxn08578_c0: D-galactonate transport via proton symport (periplasm) | H+ [extracellular space] + D-Galactonate [extracellular space] ⇌ H+ [cytosol] + D-Galactonate [cytosol] | several | - | CP001107_1_2513 | -
rxn08715_c0: Mercury (Hg+2) ABC transporter (periplasm) | H2O [cytosol] + ATP [cytosol] + Hg2+ [cytosol] → Phosphate [cytosol] + H+ [cytosol] + ADP [cytosol] + Hg2+ [extracellular space] | several | - | CP001107_1_1070 or CP001107_1_2631 or CP001107_1_528 | -
rxn08762_c0: K(+)-importing ATPase | H2O [cytosol] + ATP [cytosol] + K+ [extracellular space] → Phosphate [cytosol] + H+ [cytosol] + ADP [cytosol] + K+ [cytosol] | several | 3.6.3.10, 3.6.3.12, 7.2.2.d | - | -
rxn08877_c0: maltotetraose transport via ABC system (periplasm) | H2O [cytosol] + ATP [cytosol] + Maltotetraose [extracellular space] → Phosphate [cytosol] + H+ [cytosol] + ADP [cytosol] + Maltotetraose [cytosol] | several | 3.6.3.18, 7.5.2.1 | CP001107_1_1923 or CP001107_1_2027 or CP001107_1_468 or CP001107_1_469 | -
rxn09673_c0: maltose transport in via proton symport | Maltose [extracellular space] + H+ [extracellular space] ⇌ H+ [cytosol] + Maltose [cytosol] | several | - | CP001107_1_1923 or CP001107_1_2027 or CP001107_1_216 or CP001107_1_2188 | -
rxn10344_c0: Lead (Pb+2) ABC transporter | H2O [cytosol] + ATP [cytosol] + Pb [cytosol] → Phosphate [cytosol] + H+ [cytosol] + ADP [cytosol] + Pb [extracellular space] | several | - | CP001107_1_1070 or CP001107_1_2631 or CP001107_1_528 | -
rxn10558_c0: H+/K+ gastric/non-gastric P-ATPase and ABC ATPase | H2O [cytosol] + ATP [cytosol] + K+ [extracellular space] → Phosphate [cytosol] + ADP [cytosol] + H+ [extracellular space] + K+ [cytosol] | several | - | - | -
rxn10578_c0: Na+/K+-exchanging ATPase | H2O [cytosol] + ATP [cytosol] + Na+ [cytosol] + K+ [extracellular space] → Phosphate [cytosol] + H+ [cytosol] + ADP [cytosol] + Na+ [extracellular space] + K+ [cytosol] | several | - | - | -
rxn10820_c0: potassium sodium antiporter | Na+ [extracellular space] + K+ [cytosol] ⇌ Na+ [cytosol] + K+ [extracellular space] | several | - | CP001107_1_1954 or CP001107_1_2479 or CP001107_1_2480 | -
rxn10822_c0: L-arabinose transport via ABC system | H2O [cytosol] + ATP [cytosol] + D-Arabinose [extracellular space] → Phosphate [cytosol] + H+ [cytosol] + ADP [cytosol] + D-Arabinose [cytosol] | several | - | CP001107_1_1923 or CP001107_1_2027 or CP001107_1_415 | -
rxn10883_c0: ATP phosphohydrolase (polar-amino-acid-importing) | H2O [cytosol] + ATP [cytosol] + L-Serine [extracellular space] → Phosphate [cytosol] + H+ [cytosol] + ADP [cytosol] + L-Serine [cytosol] | several | 3.6.3.21 | CP001107_1_1299 or CP001107_1_163 or CP001107_1_1770 | -
rxn11140_c0: rxn11140 | H2O [cytosol] + ATP [cytosol] + Maltodextrin [extracellular space] → Phosphate [cytosol] + H+ [cytosol] + ADP [cytosol] + Maltodextrin [cytosol] | several | - | CP001107_1_1923 or CP001107_1_2027 | -
rxn12423_c0: transport of fumarate [extraorganism-cytosol](secondary symport) | H+ [extracellular space] + Fumarate [periplasm] ⇌ H+ [cytosol] + Fumarate [cytosol] | several | - | - | -
rxn05561_c0: Transport of dicarboxylates, extracellular | 2 H+ [extracellular space] + Fumarate [extracellular space] ⇌ 2 H+ [cytosol] + Fumarate [cytosol] | several | 2.A.56.-.- | - | -
rxn10901_c0: FUMt3 | Fumarate [cytosol] + H+ [extracellular space] → H+ [cytosol] + Fumarate [extracellular space] | several | - | - | -
rxn08528_c0: fumarate reductase | Fumarate + 2-Demethylmenaquinol 8 → Succinate + 2-Demethylmenaquinone 8 | cytosol | 1.3.5.1 | - | -
rxn05654_c0: Transport of succinate, extracellular | 2 H+ [extracellular space] + Succinate [extracellular space] ⇌ 2 H+ [cytosol] + Succinate [cytosol] | several | 2.A.56.-.- | - | -
rxn09270_c0: succinate transport out via proton antiport (periplasm) | Succinate [cytosol] + H+ [extracellular space] → H+ [cytosol] + Succinate [extracellular space] | several | - | - | -
rxn09180_c0: protoporphyrinogen oxidase (anaerobic) | 3 Fumarate + ProtoporphyrinogenIX → 3 Succinate + Protoporphyrin | cytosol | 1.3.3.4 | - | -
rxn13893_c0: protoporphyrinogen oxidase anaerobic | 3 Menaquinone 8 + ProtoporphyrinogenIX ⇌ 3 Menaquinol 8 + Protoporphyrin | cytosol | - | - | -
rxn12554_c0: Taurine transport via proton symport | Taurine [extracellular space] + H+ [extracellular space] ⇌ H+ [cytosol] + Taurine [cytosol] | several | - | CP001107_1_2513 | -
rxn12562_c0: Itaconate transport via proton symport | 2 H+ [extracellular space] + Itaconate [extracellular space] ⇌ 2 H+ [cytosol] + Itaconate [cytosol] | several | - | CP001107_1_2513 | -
rxn13753_c0: NADH-Ubiquinone Oxidoreductase (Na+ translocating) | H+ [cytosol] + NADH [cytosol] + 2 Na+ [cytosol] + Ubiquinone-8 [cytosol] → NAD [cytosol] + 2 Na+ [extracellular space] + Ubiquinol-8 [cytosol] | several | - | CP001107_1_1234 or CP001107_1_1384 or CP001107_1_1630 or CP001107_1_171 or CP001107_1_2193 or CP001107_1_2274 or CP001107_1_2480 or CP001107_1_2513 | -
rxn13794_c0: 4-Aminobutyrate transport via ABC system | H2O [cytosol] + ATP [cytosol] + GABA [extracellular space] → Phosphate [cytosol] + H+ [cytosol] + ADP [cytosol] + GABA [cytosol] | several | - | CP001107_1_2027 or CP001107_1_2188 | -
rxn05564_c0: Proline-specific permease | H+ [extracellular space] + GABA [extracellular space] ⇌ H+ [cytosol] + GABA [cytosol] | several | - | - | -
rxn13849_c0: D-mannose transport via ABC system | H2O [cytosol] + ATP [cytosol] + D-Mannose [extracellular space] → Phosphate [cytosol] + H+ [cytosol] + ADP [cytosol] + D-Mannose [cytosol] | several | - | CP001107_1_2027 or CP001107_1_2188 | -
rxn13853_c0: D-mannitol transport via ABC system | H2O [cytosol] + ATP [cytosol] + D-Mannitol [extracellular space] → Phosphate [cytosol] + H+ [cytosol] + ADP [cytosol] + D-Mannitol [cytosol] | several | - | CP001107_1_1923 or CP001107_1_2027 | -
rxn43262_c0: Deoxycholate transporter | H+ [cytosol] + Deoxycholate [cytosol] ⇌ H+ [extracellular space] + Deoxycholate [extracellular space] | several | - | - | -
rxn90019_c0: folate ABC transporter | H2O [cytosol] + ATP [cytosol] + Folate [extracellular space] → Phosphate [cytosol] + H+ [cytosol] + ADP [cytosol] + Folate [cytosol] | several | - | CP001107_1_2658 or CP001107_1_2659 or CP001107_1_2660 | -
rxn05319_c0: H2Ot5 | H2O [extracellular space] ⇌ H2O [cytosol] | several | - | - | -
rxn05467_c0: CO2 transporter via diffusion | CO2 [extracellular space] ⇌ CO2 [cytosol] | several | - | - | -
rxn05468_c0: O2 transport via diffusion | O2 [extracellular space] ⇌ O2 [cytosol] | several | - | - | -
rxn05481_c0: 5-Methylthio-D-ribose transport in/out via proton symport | H+ [extracellular space] + 5-Methylthio-D-ribose [extracellular space] ⇌ H+ [cytosol] + 5-Methylthio-D-ribose [cytosol] | several | - | - | -
rxn05634_c0: propionate transp or t in via proton symp or t | H+ [extracellular space] + Propionate [extracellular space] ⇌ H+ [cytosol] + Propionate [cytosol] | several | 2.A.20.-.- | - | -
rxn05667_c0: Urea transport via facilitate diffusion | Urea [extracellular space] ⇌ Urea [cytosol] | several | - | - | -
rxn07919_c0: (R)-Propane-1,2-diol transport via diffusion (extracellular to periplasm) | (R)-1,2-Propanediol [cytosol] ⇌ (R)-1,2-Propanediol [extracellular space] | several | - | - | -
rxn07921_c0: (S)-Propane-1,2-diol transport via diffusion (extracellular to periplasm) | 1,2-Propanediol [cytosol] ⇌ 1,2-Propanediol [extracellular space] | several | - | - | -
rxn08276_c0: Cyanide transport via diffusion (extracellular to periplasm) | HCN [cytosol] ⇌ HCN [extracellular space] | several | - | - | -
rxn08358_c0: Dimethyl sulfoxide transport via diffusion (extracellular to periplasm) | DMSO [cytosol] ⇌ DMSO [extracellular space] | several | - | - | -
rxn08359_c0: Dimethyl sulfide transport via diffusion (extracellular to periplasm) | Methyl sulfide [cytosol] ⇌ Methyl sulfide [extracellular space] | several | - | - | -
rxn08428_c0: ethanol transport via diffusion (extracellular to periplasm) | Ethanol [cytosol] ⇌ Ethanol [extracellular space] | several | - | - | -
rxn08635_c0: Glyceraldehyde transport via diffusion (extracellular to periplasm) | D-Glyceraldehyde [cytosol] ⇌ D-Glyceraldehyde [extracellular space] | several | - | - | -
rxn08685_c0: hydrogen peroxide transport via diffusion (external) | H2O2 [cytosol] ⇌ H2O2 [extracellular space] | several | - | - | -
rxn08689_c0: h2s transport (periplasm) | H+ [cytosol] + H2S [cytosol] ⇌ H+ [extracellular space] + H2S [extracellular space] | several | - | - | -
rxn08691_c0: hydrogen transport via diffusion (extracellular to periplasm) | H2 [cytosol] ⇌ H2 [extracellular space] | several | - | - | -
rxn08751_c0: Indole transport via diffusion (extracellular to periplasm) | indol [cytosol] ⇌ indol [extracellular space] | several | - | - | -
rxn08956_c0: molybdate transport via diffusion (extracellular to periplasm) | Molybdate [cytosol] ⇌ Molybdate [extracellular space] | several | - | - | -
rxn08966_c0: nitrious oxide transport via diffusion (extracellular to periplasm) | Nitrous oxide [cytosol] ⇌ Nitrous oxide [extracellular space] | several | - | - | -
rxn09008_c0: nitric oxide transport via diffusion (extracellular to periplasm) | NO [cytosol] ⇌ NO [extracellular space] | several | - | - | -
rxn09169_c0: propanal transport via diffusion (extracellular to periplasm) | Propanal [cytosol] ⇌ Propanal [extracellular space] | several | - | - | -
rxn09317_c0: Trimethylamine N-oxide transport via diffusion (extracellular to periplasm) | (CH3)3NO [cytosol] ⇌ (CH3)3NO [extracellular space] | several | - | - | -
rxn10470_c0: Methanethiol Transport | MTTL [extracellular space] ⇌ MTTL [cytosol] | several | - | - | -
rxn10471_c0: Methane Transport | Methane [extracellular space] ⇌ Methane [cytosol] | several | - | - | -
rxn10480_c0: CO transporter via diffusion | H+ [extracellular space] + CO [cytosol] ⇌ H+ [cytosol] + CO [extracellular space] | several | - | - | -
rxn10570_c0: Methanol diffusion | Methanol [extracellular space] ⇌ Methanol [cytosol] | several | - | - | -
rxn00430_c0: methanol:NAD+ oxidoreductase | NAD + Methanol ⇌ H+ + NADH + Formaldehyde | cytosol | 1.1.1.244 | - | -
rxn08461_c0: formaldehyde transport via diffusion (extracellular to periplasm) | Formaldehyde [cytosol] ⇌ Formaldehyde [extracellular space] | several | - | - | -
rxn10577_c0: Nitrogen exchange, diffusion | N2 [extracellular space] ⇌ N2 [cytosol] | several | - | - | -
rxn31154_c0: Ex16 | hn [extracellular space] ⇌ hn [cytosol] | several | - | - | -
rxn39175_c0: TrnRxn_cpd03662 | n-Butanol [cytosol] ⇌ n-Butanol [extracellular space] | several | - | - | -
rxn90022_c0: Acetone diffusion | Acetone [cytosol] ⇌ Acetone [extracellular space] | several | - | - | -
rxn90023_c0 | 1,3-Propanediol [cytosol] ⇌ 1,3-Propanediol [extracellular space] | several | - | - | -
rxn90147_c0: skatole diffusion | Skatole [extracellular space] ⇌ Skatole [cytosol] | several | - | - | -
rxn05683_c0: Butyrate transport via proton symport, reversible | H+ [extracellular space] + Butyrate [extracellular space] ⇌ H+ [cytosol] + Butyrate [cytosol] | several | - | - | -
rxn00100_c0: ATP:dephospho-CoA 3'-phosphotransferase | ATP + Dephospho-CoA → H+ + ADP + CoA | cytosol | 2.7.1.24 | - | -
rxn00102_c0: carbonate hydro-lyase (carbon-dioxide-forming) | H+ + H2CO3 ⇌ H2O + CO2 | cytosol | 4.2.1.1 | - | -
rxn00213_c0: UTP:alpha-D-glucose-1-phosphate uridylyltransferase | UTP + Glucose-1-phosphate ⇌ PPi + UDP-glucose | cytosol | 2.7.7.64, 2.7.7.9 | - | -
rxn00297_c0: UDP-N-acetyl-D-glucosamine 2-epimerase | UDP-N-acetylglucosamine ⇌ UDP-N-acetyl-D-mannosamine | cytosol | 5.1.3.14 | - | -
rxn00299_c0: GTP 7,8-8,9-dihydrolase | H2O + GTP → 2 H+ + Formate + 7,8-Dihydroneopterin 3'-triphosphate | cytosol | 3.5.4.16 | - | -
rxn04784_c0: 5-formaminoimidazole-4-carboxamide-1-beta-D-ribofuranosyl 5'-monophosphate synthetase | ATP + Formate + AICAR → Phosphate + ADP + FAICAR | cytosol | 6.3.4.-, 6.3.4.23 | - | -
rxn00832_c0: IMP 1,2-hydrolase (decyclizing) | H2O + IMP ⇌ FAICAR | cytosol | 2.1.2.3, 3.5.4.10 | - | -
rxn27362_c0: oxalate formate antiporter | Formate [cytosol] + H+ [extracellular space] + Oxalate [extracellular space] ⇌ H+ [cytosol] + Oxalate [cytosol] + Formate [extracellular space] | several | - | - | -
rxn12615_c0: Oxalate transport via proton symport | 2 H+ [extracellular space] + Oxalate [extracellular space] ⇌ 2 H+ [cytosol] + Oxalate [cytosol] | several | - | - | -
rxn03167_c0: 2-Amino-4-hydroxy-6-(erythro-1,2,3-trihydroxypropyl) dihydropteridine triphosphate phosphohydrolase (alkaline optimum) | 3 H2O + 7,8-Dihydroneopterin 3'-triphosphate → 3 Phosphate + 2 H+ + Dihydroneopterin | cytosol | 3.1.3.2, 3.1.3.1 | - | -
rxn02504_c0: 2-amino-4-hydroxy-6-(D-erythro-1,2,3-trihydroxypropyl)-7,8-dihydropteridine glycolaldehyde-lyase | Dihydroneopterin → Glycolaldehyde + 6-hydroxymethyl dihydropterin | cytosol | 4.1.2.25 | - | -
rxn00979_c0: glycolaldehyde:NAD+ oxidoreductase | H2O + NAD + Glycolaldehyde ⇌ 2 H+ + NADH + Glycolate | cytosol | 1.2.1.21 | - | -
rxn01000_c0: prephenate hydro-lyase (decarboxylating; phenylpyruvate-forming) | H+ + Prephenate → H2O + CO2 + Phenylpyruvate | cytosol | 4.2.1.51 | - | -
rxn01207_c0: 4-methyl-2-oxopentanoate:NAD+ oxidoreductase (CoA-mehtylpropanoylating) | NAD + CoA + 4MOP → CO2 + NADH + Isovaleryl-CoA | cytosol | 1.2.1.25 | - | -
rxn05275_c0: b-ketoacyl synthetase (Iso-C17:0) | 17 H+ + 12 NADPH + 6 Malonyl-CoA + Isovaleryl-CoA → 5 H2O + 6 CO2 + 12 NADP + 7 CoA + fa11 | cytosol | - | - | -
rxn05252_c0: FACOAL170(ISO) | ATP + CoA + fa11 → PPi + AMP + fa11coa | cytosol | 6.2.1.2, 6.2.1.3 | - | -
rxn10409_c0: fatty-acid--CoA ligase (Iso-C17:0) | ATP + CoA + fa11 → PPi + AMP + Iso-C17:0 CoA | cytosol | 6.2.1.2, 6.2.1.3 | - | -
rxn01258_c0: Chorismate hydroxymutase | Chorismate ⇌ Isochorismate | cytosol | 5.4.4.2, 5.4.99.6 | - | -
rxn04675_c0: menaquinone biosynthesis protein-related | H+ + 2-Oxoglutarate + Isochorismate → CO2 + Pyruvate + SHCHC | cytosol | 2.2.1.9 | - | -
rxn02832_c0: (1R,6R)-6-hydroxy-2-succinylcyclohexa-2,4-diene-1-carboxylate hydrolyase (2-succinylbenzoate-forming) | SHCHC → H2O + Succinylbenzoate | cytosol | 4.2.1.113 | - | -
rxn02831_c0: O-Succinylbenzoate:CoA ligase (AMP-forming) | ATP + CoA + Succinylbenzoate → PPi + H+ + AMP + Succinylbenzoyl-CoA | cytosol | 6.2.1.26 | - | -
rxn02898_c0: O-Succinylbenzoyl-CoA 1,4-dihydroxy-2-naphthoate-lyase | Succinylbenzoyl-CoA → CoA + 1-4-Dihydroxy-2-naphthoate | cytosol | 4.1.3.36 | - | -
rxn08333_c0: 1,4-dihydroxy-2-naphthoate octaprenyltransferase | 1-4-Dihydroxy-2-naphthoate + Farnesylfarnesylgeraniol → PPi + CO2 + 2-Demethylmenaquinol 8 | cytosol | 2.5.1.74 | - | -
rxn08130_c0: S-adenosylmethione:2-demthylmenaquinole methyltransferase (menaquinone 8) | S-Adenosyl-L-methionine + 2-Demethylmenaquinol 8 → H+ + S-Adenosyl-homocysteine + Menaquinol 8 | cytosol | 2.1.1.163 | - | -
rxn01513_c0: ATP:dTMP phosphotransferase | H+ + ATP + dTMP ⇌ ADP + dTDP | cytosol | 2.7.4.13, 2.7.4.12 | - | -
rxn01790_c0: (R)-Pantoate:NADP+ 2-oxidoreductase | NADP + Pantoate ⇌ H+ + NADPH + 2-Dehydropantoate | cytosol | 1.1.1.169 | - | -
rxn02288_c0: Uroporphyrinogen-III carboxy-lyase | 4 H+ + UroporphyrinogenIII → 4 CO2 + CoproporphyrinogenIII | cytosol | 4.1.1.37 | - | -
rxn04704_c0: coproporphyrinogen-III:S-adenosyl-L-methionine oxidoreductase(decarboxylating) | 2 S-Adenosyl-L-methionine + CoproporphyrinogenIII → 2 CO2 + 2 L-Methionine + 2 5'-Deoxyadenosine + ProtoporphyrinogenIX | cytosol | 1.3.98.3 | - | -
rxn05615_c0: L-methionine transport out via proton antiport | L-Methionine [cytosol] + H+ [extracellular space] → H+ [cytosol] + L-Methionine [extracellular space] | several | - | CP001107_1_2751 | -
rxn09672_c0: L-methionine reversible transport via proton symport | H+ [extracellular space] + L-Methionine [extracellular space] ⇌ H+ [cytosol] + L-Methionine [cytosol] | several | - | CP001107_1_2751 | -
rxn39250_c0: 5-deoxyadenosine phosphorylase | Phosphate + 5'-Deoxyadenosine → Adenine + 5-Deoxyribose-1-phosphate | cytosol | 2.4.2.28 | - | -
rxn39251_c0: S-methyl-5-thioribose-1-phosphate isomerase | 5-Deoxyribose-1-phosphate ⇌ 5-deoxy-D-ribulose-1-phosphate-c0 | cytosol | - | - | -
rxn02933_c0: (2S,3S)-3-hydroxy-2-methylbutanoyl-CoA:NAD+ oxidoreductase | NAD + 2-methyl-3-hydroxy-butyryl-CoA ⇌ H+ + NADH + 2-Methylacetoacetyl-CoA | cytosol | 1.1.1.178 | - | -
rxn03150_c0: alpha-ribazole 5-phosphate phosphatase | H2O + alpha-Ribazole 5'-phosphate → Phosphate + alpha-Ribazole | cytosol | 3.1.3.73 | - | -
rxn03638_c0: Acetyl-CoA:D-glucosamine-1-phosphate N-acetyltransferase | Acetyl-CoA + D-Glucosamine1-phosphate → H+ + CoA + N-Acetyl-D-glucosamine1-phosphate | cytosol | 2.3.1.157 | - | -
rxn09486_c0: UDP-N-acetylglucosamine pyrophosphorylase | UTP + N-Acetyl-D-glucosamine1-phosphate → PPi + UDP-N-acetyl-D-galactosamine | cytosol | - | - | -
rxn03841_c0: 4-amino-4-deoxychorismate pyruvate-lyase | ADC → H+ + Pyruvate + ABEE | cytosol | 4.1.3.38 | - | -
rxn05177_c0: thiamine transport via ABC system | H2O [cytosol] + ATP [cytosol] + Thiamin [extracellular space] → Phosphate [cytosol] + H+ [cytosol] + ADP [cytosol] + Thiamin [cytosol] | several | 7.6.2.p | - | -
rxn00440_c0: ATP:thiamine diphosphotransferase | ATP + Thiamin → H+ + TPP + AMP | cytosol | 2.7.6.2 | - | -
rxn05276_c0: b-ketoacyl synthetase (Anteiso-C17:0) | 17 H+ + 12 NADPH + 6 Malonyl-CoA + 2-Methylbutyryl-CoA → 5 H2O + 6 CO2 + 12 NADP + 7 CoA + fa12 | cytosol | - | - | -
rxn05251_c0: FACOAL170(anteiso) | ATP + CoA + fa12 → PPi + AMP + fa12coa | cytosol | 6.2.1.2, 6.2.1.3 | - | -
rxn05732_c0: acyl-CoA dehydrogenase (hexadecanoyl-CoA) | H+ + NADH + (2E)-Hexadecenoyl-CoA → NAD + Palmitoyl-CoA | cytosol | - | - | -
rxn09427_c0: fatty-acyl-CoA synthase (n-C18:0CoA) | 3 H+ + 2 NADPH + Malonyl-CoA + Palmitoyl-CoA → H2O + CO2 + 2 NADP + CoA + strcoa | cytosol | - | - | -
rxn08924_c0: Mg2+-importing ATPase | H2O [cytosol] + ATP [cytosol] + Mg [extracellular space] → Phosphate [cytosol] + H+ [cytosol] + ADP [cytosol] + Mg [cytosol] | several | 3.6.3.2, 7.2.2.m | - | -
rxn09037_c0: (2E,6E)-farnesyl-diphosphate:isopentenyl-diphosphate farnesyltranstransferase (adding 5 isopentenyl units) | 5 Isopentenyldiphosphate + Farnesyldiphosphate → 5 PPi + 5 H+ + Farnesylfarnesylgeraniol | cytosol | 2.5.1.90 | - | -
rxn10053_c0: phosphoribosylaminoimidazole carboxylase (ATP-dependent) | H2O + CO2 + ATP + AIR → Phosphate + 2 H+ + ADP + 5'-Phosphoribosyl-4-carboxy-5-aminoimidazole | cytosol | - | - | -
rxn13395_c0: sirohydrochlorin dehydrogenase | NADP + Precorrin 2 ⇌ 2 H+ + NADPH + Sirohydrochlorin | cytosol | - | - | -
rxn90071_c0: methylene tetrahydrofolate reductase (bifurcating) | 2 NAD + 5-Methyltetrahydrofolate + 2 Reducedferredoxin ⇌ 2 NADH + 5-10-Methylenetetrahydrofolate + 2 Oxidizedferredoxin | cytosol | - | - | -
rxn00088_c0: NADP+ 2'-phosphohydrolase | H2O + NADP → Phosphate + NAD | cytosol | 3.1.3.2, 3.1.3.1 | - | -
rxn00132_c0: Adenosine 5'-monophosphate phosphohydrolase | H2O + AMP → Phosphate + Adenosine | cytosol | 3.1.3.5 | - | -
rxn01281_c0: (R)-Glycerate:NADP+ oxidoreductase | H+ + Tartronate semialdehyde + NADPH → NADP + Glycerate | cytosol | 1.1.1.60 | - | -
rxn01286_c0: D-Glyceraldehyde:NAD+ oxidoreductase | H2O + NAD + D-Glyceraldehyde → 2 H+ + NADH + Glycerate | cytosol | 1.2.1.3 | - | -
rxn01626_c0: 5,6-Dihydrouracil amidohydrolase | H2O + Hydrouracil → H+ + 3-Ureidopropanoate | cytosol | 3.5.2.2 | - | -
rxn01670_c0: Nicotinamide ribonucleotide phosphohydrolase | H2O + Nicotinamide ribonucleotide → Phosphate + N-Ribosylnicotinamide | cytosol | 3.1.3.5 | - | -
rxn01961_c0: Xanthosine 5'-phosphate phosphohydrolase | H2O + XMP → Phosphate + Xanthosine | cytosol | 3.1.3.5 | - | -
rxn05202_c0: Xanthine ion-coupled transport | H+ [extracellular space] + XAN [extracellular space] ⇌ H+ [cytosol] + XAN [cytosol] | several | 2.A.40.-.- | - | -
rxn05493_c0: Transport of a-ketoglutarate, extracellular | 2 H+ [extracellular space] + 2-Oxoglutarate [extracellular space] ⇌ 2 H+ [cytosol] + 2-Oxoglutarate [cytosol] | several | 2.A.1.6.- | - | -
rxn00196_c0: 2,5-dioxopentanoate:NADP+ 5-oxidoreductase | H2O + NADP + 2,5-Dioxopentanoate ⇌ 2 H+ + NADPH + 2-Oxoglutarate | cytosol | 1.2.1.3 | - | -
rxn09975_c0: 1-octanal dehydrogenase (NAD+) | H2O + NAD + octanal ⇌ 2 H+ + NADH + octanoate | cytosol | 1.2.1.3 | - | -
rxn09444_c0: octanoyl-CoA ligase | ATP + CoA + octanoate → PPi + H+ + AMP + Octanoyl-CoA | cytosol | 6.2.1.2, 6.2.1.3 | - | -
rxn01385_c0: Xylitol:NAD+ 2-oxidoreductase (D-xylulose-forming) | NAD + Xylitol ⇌ H+ + NADH + D-Lyxulose | cytosol | 1.1.1.9 | - | -
rxn01635_c0: 1-Pyrroline-4-hydroxy-2-carboxylate aminohydrolase (decyclizing) | H2O + H+ + 1-Pyrroline-4-hydroxy-2-carboxylate → NH3 + 2,5-Dioxopentanoate | cytosol | 3.5.4.22 | - | -
rxn05161_c0: nonpolar-amino-acid-transporting ATPase | H2O [cytosol] + ATP [cytosol] + L-Leucine [extracellular space] → Phosphate [cytosol] + H+ [cytosol] + ADP [cytosol] + L-Leucine [cytosol] | several | 3.6.3.22 | - | -
rxn12598_c0: Cellobiose transport via proton symport | H+ [extracellular space] + CELB [extracellular space] ⇌ H+ [cytosol] + CELB [cytosol] | several | - | - | -
rxn01521_c0: 2'-Deoxyuridine 5'-monophosphate phosphohydrolase | H2O + dUMP → Phosphate + Deoxyuridine | cytosol | 3.1.3.5 | - | -
rxn02261_c0: rxn02261 | H2O + 3-Hydroxypropanoyl-CoA → 2 H+ + CoA + Hydracrylic acid | cytosol | 3.1.2.4 | - | -
rxn00831_c0: Inosine 5'-monophosphate phosphohydrolase | H2O + IMP → Phosphate + Inosine | cytosol | 3.1.3.5 | - | -
rxn15155_c0: ATP:N-acetyl-D-glucosamine 6-phosphotransferase | ATP + N-Acetyl-beta-D-glucosamine → H+ + ADP + N-Acetyl-D-glucosamine 6-phosphate | cytosol | 2.7.1.59 | - | -
rxn02666_c0: L-2-amino-3-oxobutanoate decarboxylation (spontaneous) | H+ + L-2-Amino-acetoacetate → CO2 + Aminoacetone | cytosol | - | - | -
rxn05224_c0: Riboflavin permease | Riboflavin [extracellular space] ⇌ Riboflavin [cytosol] | several | - | - | -
rxn05301_c0: TYRt6 | H+ [extracellular space] + L-Tyrosine [extracellular space] ⇌ H+ [cytosol] + L-Tyrosine [cytosol] | several | 2.A.3.1.- | - | -
rxn38862_c0: ALDEHYDE DEHYDROGENASE | H2O + NAD + 2-Oxopropanal → 2 H+ + Pyruvate + NADH | cytosol | 1.2.1.3 | - | -
rxn10832_c0: CoA transporter | CoA [extracellular space] ⇌ CoA [cytosol] | several | - | - | -
rxn08448_c0: fatty-acid-CoA ligase (decanoate transport via vectoral Co-A coupling) | ATP [cytosol] + CoA [cytosol] + H+ [extracellular space] + Decanoate [extracellular space] → PPi [cytosol] + 2 H+ [cytosol] + AMP [cytosol] + Decanoyl-CoA [cytosol] | several | 6.2.1.2, 6.2.1.3 | - | -
rxn03433_c0: (S)-3-Hydroxyisobutyryl-CoA hydrolase | H2O + (S)-3-Hydroxyisobutyryl-CoA → H+ + CoA + 3-Hydroxyisobutyrate | cytosol | 3.1.2.4 | - | -
rxn08456_c0: fatty-acid-CoA ligase (hexanoate transport via vectoral Co-A coupling) | ATP [cytosol] + CoA [cytosol] + H+ [extracellular space] + Hexanoate [extracellular space] → PPi [cytosol] + 2 H+ [cytosol] + AMP [cytosol] + Hexanoyl-CoA [cytosol] | several | 6.2.1.2, 6.2.1.3 | - | -
rxn08449_c0: fatty-acid-CoA ligase (dodecanoate transport via vectoral Co-A coupling) | ATP [cytosol] + CoA [cytosol] + H+ [extracellular space] + ddca [extracellular space] → PPi [cytosol] + 2 H+ [cytosol] + AMP [cytosol] + Lauroyl-CoA [cytosol] | several | 6.2.1.2, 6.2.1.3 | - | -
rxn05736_c0: acyl-coenzyme A ligase | ATP + CoA + Myristic acid → PPi + H+ + AMP + Myristoyl-CoA | cytosol | 6.2.1.2, 6.2.1.3 | - | -
rxn08457_c0: fatty-acid-CoA ligase (octanoate transport via vectoral Co-A coupling) | ATP [cytosol] + CoA [cytosol] + H+ [extracellular space] + octanoate [extracellular space] → PPi [cytosol] + 2 H+ [cytosol] + AMP [cytosol] + Octanoyl-CoA [cytosol] | several | 6.2.1.2, 6.2.1.3 | - | -
rxn09453_c0: fatty-acid--CoA ligase (decanoate), peroxisomal | ATP + CoA + Decanoate → PPi + H+ + AMP + Decanoyl-CoA | cytosol | 6.2.1.2, 6.2.1.3 | - | -
rxn15662_c0: D-glucose:NADP+ 1-oxidoreductase | NADP + ALPHA-D-GLUCOSE ⇌ H+ + NADPH + Gluconolactone | cytosol | 1.1.1.119, 1.1.1.360 | - | -
rxn03075_c0: ATP:4-methyl-5-(2-hydroxyethyl)-thiazole 2-phosphotransferase | ATP + 4-Methyl-5--2-hydroxyethyl-thiazole → H+ + ADP + 4-Methyl-5--2-phosphoethyl-thiazole | cytosol | 2.7.1.50 | - | -
rxn02305_c0: 2-methyl-4-amino-5-hydroxymethylpyrimidine-diphosphate:4-methyl-5-(2-phosphoethyl)-thiazole 2-methyl-4-aminopyridine-5-methenyltransferase | 4-Amino-2-methyl-5-diphosphomethylpyrimidine + 4-Methyl-5--2-phosphoethyl-thiazole → PPi + Thiamine phosphate | cytosol | 2.5.1.3 | - | -
rxn90113_c0: Extracellular xylan degradation | 49 H2O + Xylan-b-1-4-e0 → 50 Xylan-b-1-4-e0 | extracellular space | 3.2.1.8 | - | -
rxn00964_c0: 4-Hydroxybenzoate:CoA ligase (AMP-forming) | ATP + CoA + 4-Hydroxybenzoate → PPi + AMP + 4-Hydroxybenzoyl-CoA | cytosol | 6.2.1.27 | - | -
rxn01450_c0: 3-(indol-3-yl)pyruvate carboxy-lyase [(2-indol-3-yl)acetaldehyde-forming] | H+ + Indolepyruvate → CO2 + Indoleacetaldehyde | cytosol | 4.1.1.43 | - | -
rxn01937_c0: Indole-3-acetaldehyde:NAD+ oxidoreductase | H2O + NAD + Indoleacetaldehyde ⇌ 2 H+ + NADH + Indoleacetate | cytosol | 1.2.1.3 | - | -
rxn02280_c0: rxn02280 | 2 H+ + 2 Ascorbate radical → L-Ascorbate + Dehydroascorbate | cytosol | 1.11.1.11 | - | -
rxn04094_c0: N-ethylglycine:oxygen oxidoreductase (deaminating) | H2O + O2 + N-Ethylglycine → Glyoxalate + H2O2 + Ethylamine | cytosol | 1.4.3.3, 1.4.3.19 | - | -
rxn09452_c0: acyl-coenzyme A ligase | ATP + CoA + ddca → PPi + H+ + AMP + Lauroyl-CoA | cytosol | 6.2.1.2, 6.2.1.3 | - | -
rxn12767_c0: (3R)-3-Hydroxyacyl-CoA:NADP+ oxidoreductase | H+ + NADPH + 3-Oxodecanoyl-CoA ⇌ NADP + (R)-Hydroxydecanoyl-CoA | cytosol | 1.1.1.36 | - | -
rxn12768_c0: (R)-Hydroxyacyl-CoA:NADP oxidoreductase | H+ + NADPH + 3-Oxododecanoyl-CoA ⇌ NADP + (R)-3-Hydroxydodecanoyl-CoA | cytosol | 1.1.1.36 | - | -
rxn41748_c0: sulfofructose kinase | ATP + 6-deoxy-6-sulfo-D-fructofuranose → H+ + ADP + 6-deoxy-1-O-phosphonato-6-sulfonato-D-fructofuranose | cytosol | 2.7.1.184 | - | -
rxn42916_c0: sulfofructosephosphate aldolase | 6-deoxy-1-O-phosphonato-6-sulfonato-D-fructofuranose → Glycerone-phosphate + 2-Hydroxy-3-oxopropane-1-sulfonate | cytosol | 4.1.2.57 | - | -
rxn40453_c0: sulfolactaldehyde 3-reductase | H+ + NADH + 2-Hydroxy-3-oxopropane-1-sulfonate → NAD + 2,3-Dihydroxypropane-1-sulfonate | cytosol | 1.1.1.373 | - | -
rxn90102_c0: DHPS transporter | H+ [extracellular space] + (S)-2,3-Dihydroxypropane-1-sulfonate-e0 [extracellular space] ⇌ H+ [cytosol] + 2,3-Dihydroxypropane-1-sulfonate [cytosol] | several | - | - | -
rxn90101_c0: putative sulfoquinovose transporter | H+ [extracellular space] + 6-deoxy-6-sulfo-D-glucopyranose [extracellular space] ⇌ H+ [cytosol] + 6-deoxy-6-sulfo-D-glucopyranose [cytosol] | several | - | - | -
rxn00363_c0: Cytidine-5'-monophosphate phosphohydrolase | H2O + CMP → Phosphate + Cytidine | cytosol | 3.1.3.5 | - | -
rxn01459_c0: 4-Aminobutyraldehyde:NAD+ oxidoreductase | H2O + NADP + 4-Aminobutanal → 2 H+ + NADPH + GABA | cytosol | 1.2.1.3 | - | -
rxn05663_c0: L-tryptophan transport in via proton symport | H+ [extracellular space] + L-Tryptophan [extracellular space] ⇌ H+ [cytosol] + L-Tryptophan [cytosol] | several | 2.A.3.1.- | - | -
rxn01101_c0: 3-Phospho-D-glycerate:NAD+ 2-oxidoreductase | NAD + 3-Phosphoglycerate ⇌ H+ + NADH + 3-Phosphonooxypyruvate | cytosol | 1.1.1.95 | - | -
rxn08452_c0: fatty-acid-CoA ligase (hexadecanoate transport via vectoral Co-A coupling) | ATP [cytosol] + CoA [cytosol] + H+ [extracellular space] + Palmitate [extracellular space] → PPi [cytosol] + 2 H+ [cytosol] + AMP [cytosol] + Palmitoyl-CoA [cytosol] | several | 6.2.1.2, 6.2.1.3 | - | -
rxn29736_c0: TRANS-RXNAVI-26716.ce | GTP [cytosol] + H+ [extracellular space] → H+ [cytosol] + GTP [extracellular space] | several | - | - | -
rxn05308_c0: Pantothenate reversible transport via proton symport | H+ [extracellular space] + PAN [extracellular space] ⇌ H+ [cytosol] + PAN [cytosol] | several | - | - | -
rxn06940_c0: (R)-benzylsuccinyl-CoA:electron transfer flavoprotein oxidoreductase | H+ + Electron-transferring flavoprotein + Benzylsuccinyl-CoA → Reduced electron-transferring flavoprotein + E-Phenylitaconyl-CoA | cytosol | 1.3.8.3 | - | -
rxn05150_c0: zinc transport via ABC system | H2O [cytosol] + ATP [cytosol] + Zn2+ [extracellular space] → Phosphate [cytosol] + H+ [cytosol] + ADP [cytosol] + Zn2+ [cytosol] | several | 3.A.1.15.-, 7.2.2.s | CP001107_1_1070 or CP001107_1_2631 or CP001107_1_3074 or CP001107_1_462 or CP001107_1_528 or CP001107_1_600 | -
rxn09388_c0: Zn2+-exporting ATPase | H2O [cytosol] + ATP [cytosol] + Zn2+ [cytosol] → Phosphate [cytosol] + H+ [cytosol] + ADP [cytosol] + Zn2+ [extracellular space] | several | 3.6.3.5, 7.2.2.j | CP001107_1_1070 or CP001107_1_2631 or CP001107_1_3074 or CP001107_1_462 or CP001107_1_528 or CP001107_1_600 | -
rxn09389_c0: zinc (Zn+2) transport out via proton antiport (periplasm) | Zn2+ [cytosol] + 2 H+ [extracellular space] ⇌ 2 H+ [cytosol] + Zn2+ [extracellular space] | several | - | CP001107_1_2299 | -
rxn05151_c0: ATP phosphohydrolase (polar-amino-acid-importing) | H2O [cytosol] + ATP [cytosol] + L-Lysine [extracellular space] → Phosphate [cytosol] + H+ [cytosol] + ADP [cytosol] + L-Lysine [cytosol] | several | 3.6.3.21 | CP001107_1_1299 or CP001107_1_163 or CP001107_1_1770 | -
rxn05305_c0: L-lysine transport out via proton antiport reversible | L-Lysine [cytosol] + H+ [extracellular space] → H+ [cytosol] + L-Lysine [extracellular space] | several | - | CP001107_1_2193 | -
rxn08854_c0: Lysine transporter | L-Lysine [extracellular space] + H+ [extracellular space] ⇌ H+ [cytosol] + L-Lysine [cytosol] | several | - | CP001107_1_2193 | -
rxn05155_c0: ATP phosphohydrolase (polar-amino-acid-importing) | H2O [cytosol] + ATP [cytosol] + L-Glutamine [extracellular space] → Phosphate [cytosol] + H+ [cytosol] + ADP [cytosol] + L-Glutamine [cytosol] | several | 3.6.3.21, 7.4.2.1 | CP001107_1_1299 or CP001107_1_163 or CP001107_1_1770 | -
rxn05216_c0: Na+ Glutamine symporter | L-Glutamine [extracellular space] + Na+ [extracellular space] ⇌ L-Glutamine [cytosol] + Na+ [cytosol] | several | - | CP001107_1_2814 or CP001107_1_2833 | -
rxn09678_c0: L-glutamine reversible transport via proton symport | L-Glutamine [extracellular space] + H+ [extracellular space] ⇌ H+ [cytosol] + L-Glutamine [cytosol] | several | - | CP001107_1_2814 or CP001107_1_2833 | -
rxn13301_c0: L-glutamine transport in via proton antiport (vacuolar) | L-Glutamine [cytosol] + H+ [extracellular space] → H+ [cytosol] + L-Glutamine [extracellular space] | several | - | CP001107_1_2814 or CP001107_1_2833 | -
rxn05160_c0: monosaccharide-transporting ATPase | H2O [cytosol] + ATP [cytosol] + D-Ribose [extracellular space] → Phosphate [cytosol] + H+ [cytosol] + ADP [cytosol] + D-Ribose [cytosol] | several | 3.6.3.17 | CP001107_1_415 | -
rxn05644_c0: D-ribose transport out via ABC system | H2O [cytosol] + ATP [cytosol] + D-Ribose [cytosol] → Phosphate [cytosol] + H+ [cytosol] + ADP [cytosol] + D-Ribose [extracellular space] | several | 3.A.1.2.- | CP001107_1_415 | -
rxn05166_c0: Cobalt-ABC transport | H2O [cytosol] + ATP [cytosol] + Co2+ [extracellular space] → Phosphate [cytosol] + H+ [cytosol] + ADP [cytosol] + Co2+ [cytosol] | several | - | CP001107_1_1070 or CP001107_1_1929 or CP001107_1_1930 or CP001107_1_2057 or CP001107_1_2124 or CP001107_1_2125 or CP001107_1_2506 or CP001107_1_2507 or CP001107_1_2631 or CP001107_1_2713 or CP001107_1_528 or CP001107_1_805 or CP001107_1_89 | -
rxn08239_c0: Cobalt (Co+2) ABC transporter (periplasm) | H2O [cytosol] + ATP [cytosol] + Co2+ [cytosol] → Phosphate [cytosol] + H+ [cytosol] + ADP [cytosol] + Co2+ [extracellular space] | several | - | CP001107_1_1070 or CP001107_1_1929 or CP001107_1_1930 or CP001107_1_2057 or CP001107_1_2124 or CP001107_1_2125 or CP001107_1_2506 or CP001107_1_2507 or CP001107_1_2631 or CP001107_1_2713 or CP001107_1_528 or CP001107_1_805 or CP001107_1_89 | -
rxn08240_c0: cobalt (Co+2) transport out via proton antiport (periplasm) | Co2+ [cytosol] + 2 H+ [extracellular space] ⇌ 2 H+ [cytosol] + Co2+ [extracellular space] | several | - | CP001107_1_2299 | -
rxn05174_c0: nickel transport via ABC system | H2O [cytosol] + ATP [cytosol] + Ni2+ [extracellular space] → Phosphate [cytosol] + H+ [cytosol] + ADP [cytosol] + Ni2+ [cytosol] | several | 3.6.3.24, 7.2.2.i | CP001107_1_1070 or CP001107_1_1929 or CP001107_1_1930 or CP001107_1_2057 or CP001107_1_2124 or CP001107_1_2125 or CP001107_1_2506 or CP001107_1_2507 or CP001107_1_2631 or CP001107_1_2713 or CP001107_1_528 or CP001107_1_805 or CP001107_1_89 | -
rxn08989_c0: Nickle (Ni+2) ABC transporter (periplasm) | H2O [cytosol] + ATP [cytosol] + Ni2+ [cytosol] → Phosphate [cytosol] + H+ [cytosol] + ADP [cytosol] + Ni2+ [extracellular space] | several | - | CP001107_1_1070 or CP001107_1_1929 or CP001107_1_1930 or CP001107_1_2057 or CP001107_1_2124 or CP001107_1_2125 or CP001107_1_2506 or CP001107_1_2507 or CP001107_1_2631 or CP001107_1_2713 or CP001107_1_528 or CP001107_1_805 or CP001107_1_89 | -
rxn08990_c0: nickle (Ni+2) transport out via proton antiport (periplasm) | Ni2+ [cytosol] + 2 H+ [extracellular space] ⇌ 2 H+ [cytosol] + Ni2+ [extracellular space] | several | - | CP001107_1_2299 | -
rxn05237_c0: ATP phosphohydrolase (polar-amino-acid-importing) | H2O [cytosol] + ATP [cytosol] + L-Cysteine [extracellular space] → Phosphate [cytosol] + H+ [cytosol] + ADP [cytosol] + L-Cysteine [cytosol] | several | 3.6.3.21 | CP001107_1_1299 or CP001107_1_163 or CP001107_1_1770 | -
rxn08280_c0: L-cysteine export via ABC system (cytoplasm to periplasm) | H2O [cytosol] + ATP [cytosol] + L-Cysteine [cytosol] → Phosphate [cytosol] + H+ [cytosol] + ADP [cytosol] + L-Cysteine [extracellular space] | several | - | CP001107_1_1299 or CP001107_1_163 or CP001107_1_1770 | -
rxn05508_c0: L-asparagine transport in via proton symport | H+ [extracellular space] + L-Asparagine [extracellular space] ⇌ H+ [cytosol] + L-Asparagine [cytosol] | several | - | CP001107_1_2814 or CP001107_1_2833 | -
rxn13229_c0: L-asparagine transport in via proton antiport (vacuolar) | L-Asparagine [cytosol] + H+ [extracellular space] → H+ [cytosol] + L-Asparagine [extracellular space] | several | - | CP001107_1_2814 or CP001107_1_2833 | -
rxn08160_c0: L-asparagine transport via ABC system (periplasm) | H2O [cytosol] + ATP [cytosol] + L-Asparagine [extracellular space] → Phosphate [cytosol] + H+ [cytosol] + ADP [cytosol] + L-Asparagine [cytosol] | several | 3.6.3.21 | CP001107_1_1299 or CP001107_1_163 or CP001107_1_1770 | -
rxn05513_c0: calcium efflux  via ABC system | H2O [cytosol] + ATP [cytosol] + Ca2+ [cytosol] → Phosphate [cytosol] + H+ [cytosol] + ADP [cytosol] + Ca2+ [extracellular space] | several | 3.6.3.-, 3.6.3.8, 7.2.2.h | CP001107_1_1568 or CP001107_1_2009 | -
rxn10447_c0: calcium transport via ABC system | H2O [cytosol] + ATP [cytosol] + Ca2+ [extracellular space] → Phosphate [cytosol] + H+ [cytosol] + ADP [cytosol] + Ca2+ [cytosol] | several | 3.6.3.- | CP001107_1_1568 or CP001107_1_2009 | -
rxn05516_c0: Cadmium-translocating P-type ATPase | H2O [cytosol] + ATP [cytosol] + Cd2+ [cytosol] → Phosphate [cytosol] + H+ [cytosol] + ADP [cytosol] + Cd2+ [extracellular space] | several | 3.6.3.3, 3.6.3.46, 3.A.3.-.- | CP001107_1_1070 or CP001107_1_2631 or CP001107_1_528 | -
rxn08196_c0: cadmium (Cd+2) transport out via proton antiport (periplasm) | H+ [extracellular space] + Cd2+ [cytosol] ⇌ H+ [cytosol] + Cd2+ [extracellular space] | several | - | CP001107_1_2299 | -
rxn10453_c0: cadmium transport in via ABC system | H2O [cytosol] + ATP [cytosol] + Cd2+ [extracellular space] → Phosphate [cytosol] + H+ [cytosol] + ADP [cytosol] + Cd2+ [cytosol] | several | - | CP001107_1_1070 or CP001107_1_2631 or CP001107_1_528 | -
rxn05528_c0: Copper-transporting ATPase | H2O [cytosol] + ATP [cytosol] + Cu2+ [cytosol] → Phosphate [cytosol] + H+ [cytosol] + ADP [cytosol] + Cu2+ [extracellular space] | several | 3.6.3.-, 3.6.3.4, 3.A.3.-.- | CP001107_1_1070 or CP001107_1_2631 or CP001107_1_528 | -
rxn08275_c0: copper transport out via proton antiport | H+ [extracellular space] + Cu2+ [cytosol] ⇌ H+ [cytosol] + Cu2+ [extracellular space] | several | - | CP001107_1_2299 | -
rxn10481_c0: Copper transport via ABC system | H2O [cytosol] + ATP [cytosol] + Cu2+ [extracellular space] → Phosphate [cytosol] + H+ [cytosol] + ADP [cytosol] + Cu2+ [cytosol] | several | - | CP001107_1_1070 or CP001107_1_2631 or CP001107_1_528 | -
rxn05612_c0: melibiose transport in via symport | H+ [extracellular space] + Melibiose [extracellular space] ⇌ H+ [cytosol] + Melibiose [cytosol] | several | - | CP001107_1_1384 | -
rxn08907_c0: melibiose transport in via antiport (periplasm) | Melibiose [cytosol] + H+ [extracellular space] → H+ [cytosol] + Melibiose [extracellular space] | several | - | CP001107_1_1384 | -